Terpenoid backbone biosynthesis in Alistipes finegoldii
Subsystem of 214856.0 (lanl/friendlyNets), a genome-scale metabolic model of Alistipes finegoldii. It holds 15 reactions and 7 genes.
The model file names no subsystems; reactions are grouped by the subsystem or pathway that their identifiers have in BiGG, VMH, KEGG or MetaCyc, so a group may be only a fragment of its pathway.

reaction | equation | compartment | EC | gene rule | PMID
1-Deoxy-D-xylulose-5-phosphate isomeroreductase | 2-C-methyl-D-erythritol4-phosphate + NADP <=> NADPH + H+ + 1-deoxy-D-xylulose5-phosphate | cytosol | 1.1.1.267 | BDF65555.1 | -
CTP: 2-C-Methyl-D-erythritol 4-phosphate cytidylyltransferase | CTP + 2-C-methyl-D-erythritol4-phosphate => PPi + 4--cytidine5-diphospho-2-C-methyl-D-erythritol | cytosol | 2.7.7.60 | BDF62959.1 | -
ATP:4-(Cytidine 5'-diphospho)-2-C-methyl-D-erythritol 2-phosphotransferase | 4--cytidine5-diphospho-2-C-methyl-D-erythritol + ATP => ADP + H+ + 2-phospho-4--cytidine5-diphospho-2-C-methyl-D-erythritol | cytosol | 2.7.1.148 | BDF62942.1 | -
2-Phospho-4-(cytidine 5'-diphospho)-2-C-methyl-D-erythritol CMP-lyase (cyclizing) | 2-phospho-4--cytidine5-diphospho-2-C-methyl-D-erythritol <=> 2-C-methyl-D-erythritol2-4-cyclodiphosphate + CMP | cytosol | 4.6.1.12 | BDF62553.1 | -
(E)-4-hydroxy-3-methylbut-2-en-1-yl-diphosphate:oxidized ferredoxinoxidoreductase (hydrating) | 2 H+ + 2-C-methyl-D-erythritol2-4-cyclodiphosphate + 2 Reducedferredoxin => H2O + 1-Hydroxy-2-methyl-2-butenyl 4-diphosphate + 2 Oxidizedferredoxin | cytosol | 1.17.7.1 | - | -
1-hydroxy-2-methyl-2-(E)-butenyl 4-diphosphate reductase (dmpp) | 1-Hydroxy-2-methyl-2-butenyl 4-diphosphate + NADH + H+ => H2O + NAD + DMAPP | cytosol | 1.17.1.2 | BDF64154.1 | -
Isopentenyl-diphosphate delta3-delta2-isomerase | Isopentenyldiphosphate <=> DMAPP | cytosol | 5.3.3.2 | BDF64783.1 | -
Dimethylallyl-diphosphate:isopentenyl-diphosphate | Isopentenyldiphosphate + DMAPP => Geranyldiphosphate + PPi + H+ | cytosol | 2.5.1.1 | - | -
Geranyl-diphosphate:isopentenyl-diphosphate geranyltrans-transferase | Isopentenyldiphosphate + Geranyldiphosphate => PPi + H+ + Farnesyldiphosphate | cytosol | 2.5.1.10 | - | -
trans,trans-Farnesyl-diphosphate:isopentenyl-diphosphate farnesyltranstransferase | Isopentenyldiphosphate + Farnesyldiphosphate => Geranylgeranyl diphosphate + PPi + H+ | cytosol | 2.5.1.29 | BDF64216.1 | -
(2E,6E)-farnesyl-diphosphate:isopentenyl-diphosphate farnesyltranstransferase (adding 4 isopentenyl units) | 4 Isopentenyldiphosphate + Farnesyldiphosphate => 4 PPi + 4 H+ + all-trans-Heptaprenyl diphosphate | cytosol | 2.5.1.30 | - | -
isopentenyl-diphosphate:NAD(P)+ oxidoreductase | NADPH + H+ + 1-Hydroxy-2-methyl-2-butenyl 4-diphosphate => H2O + NADP + Isopentenyldiphosphate | cytosol | 1.17.1.2 | BDF64154.1 | -
(2E,6E)-farnesyl-diphosphate:isopentenyl-diphosphate cistransferase (adding 8 isopentenyl units) | 7 Isopentenyldiphosphate + trans,trans,cis-Geranylgeranyl diphosphate => 7 PPi + 7 H+ + Bactoprenyl diphosphate | cytosol | 2.5.1.31 | - | -
S-Adenosyl-L-methionine:protein-C-terminal-S-farnesyl-L-cysteine O-methyltransferase | Protein C-terminal S-farnesyl-L-cysteine methyl ester + S-Adenosyl-homocysteine => Protein C-terminal S-farnesyl-L-cysteine + S-Adenosyl-L-methionine | cytosol | 2.1.1.100 | - | -
prenylcycteine methylesterase | H+ + Methanol + Protein C-terminal S-farnesyl-L-cysteine => H2O + Protein C-terminal S-farnesyl-L-cysteine methyl ester | cytosol | 3.1.1.- | - | -

Genes: BDF64216.1, BDF65555.1, BDF64783.1, BDF62553.1, BDF62942.1, BDF64154.1, BDF62959.1